Organism: Mus musculus
Category: Metabolic

Description:
A triglyceride (TG, triacylglycerol, TAG, or triacylglyceride) is an ester derived from glycerol and three fatty acids. Triglycerides are the main constituents of body fat in humans and other animals, as well as vegetable fat. They are also present in the blood to enable the bidirectional transference of adipose fat and blood glucose from the liver, and are a major component of human skin oils (Wikipedia). De novo biosynthesis of triglycerides is also known as the phosphatidic acid pathway, and it is mainly associated with the liver and adipose tissue. All membrane-localized enzymes are coloured dark green in the image. First, dihydroxyacetone phosphate (or glycerone phosphate) from glycolysis is used by the cytosolic enzyme glycerol-3-phosphate dehydrogenase [NAD(+)] to synthesize sn-glycerol 3-phosphate. Second, the mitochondrial outer membrane enzyme glycerol-3-phosphate acyltransferase esterifies an acyl-group to the sn-1 position of sn-glycerol 3-phosphate to form 1-acyl-sn-glycerol 3-phosphate (lysophosphatidic acid or LPA). The next three steps are localized to the endoplasmic reticulum membrane. The enzyme 1-acyl-sn-glycerol-3-phosphate acyltransferase converts LPA into phosphatidic acid (1,2-diacyl-sn-glycerol 3-phosphate) by esterifying an acyl-group to the sn-2 position of the glycerol backbone. Next, magnesium-dependent phosphatidate phosphatase catalyzes the conversion of phosphatidic acid into diacylglycerol. Last, the enzyme diacylglycerol O-acyltransferase synthesizes triacylglycerol from diacylglycerol and a fatty acyl-CoA.

Reactions and transport:
1. NADH + Dihydroxyacetone phosphate + Hydrogen Ion => NAD + Glycerol 3-phosphate; catalysed by Glycerol-3-phosphate dehydrogenase [NAD(+)], cytoplasmic (Gpd1)
2. Oleoyl-CoA + Glycerol 3-phosphate => Coenzyme A + LPA(18:1(9Z)/0:0); catalysed by Glycerol-3-phosphate acyltransferase 1, mitochondrial (Gpam)
3. Transport: LPA(18:1(9Z)/0:0) [Mitochondrial Outer Membrane] => LPA(18:1(9Z)/0:0) [Endoplasmic Reticulum Membrane]
4. Nervonoyl-CoA + LPA(18:1(9Z)/0:0) => Coenzyme A + PA(18:1(9Z)/24:1(15Z)); catalysed by 1-acyl-sn-glycerol-3-phosphate acyltransferase beta (Agpat2)
5. PA(18:1(9Z)/24:1(15Z)) + Water => Phosphate + DG(18:1(9Z)/24:1(15Z)/0:0); catalysed by Phosphatidate phosphatase LPIN1 (Lpin1)
6. Nervonoyl-CoA + DG(18:1(9Z)/24:1(15Z)/0:0) => Coenzyme A + TG(18:1(9Z)/24:1(15Z)/24:1(15Z)); catalysed by Diacylglycerol O-acyltransferase 1 (Dgat1)

Linked pathways:
Glycolysis via Dihydroxyacetone phosphate

Proteins:
Diacylglycerol O-acyltransferase 1 (Dgat1, Q9Z2A7); Glycerol-3-phosphate acyltransferase 1, mitochondrial (Gpam, Q61586); Phosphatidate phosphatase LPIN1 (Lpin1, Q91ZP3); 1-acyl-sn-glycerol-3-phosphate acyltransferase beta (Agpat2, Q8K3K7); Glycerol-3-phosphate dehydrogenase [NAD(+)], cytoplasmic (Gpd1, P13707)

Metabolites:
Coenzyme A; DG(18:1(9Z)/24:1(15Z)/0:0); Dihydroxyacetone phosphate; Glycerol 3-phosphate; Hydrogen Ion; LPA(18:1(9Z)/0:0); NAD; NADH; Nervonoyl-CoA; Oleoyl-CoA; PA(18:1(9Z)/24:1(15Z)); Phosphate; TG(18:1(9Z)/24:1(15Z)/24:1(15Z)); Water

Pathway: De Novo Triacylglycerol Biosynthesis TG(18:1(9Z)/24:1(15Z)/24:1(15Z)) (SMP0066625, PW067635)